Organism: Rattus norvegicus
Category: Metabolic

Summary
A triglyceride (TG, triacylglycerol, TAG, or triacylglyceride) is an ester derived from glycerol and three fatty acids. Triglycerides are the main constituents of body fat in humans and other animals, as well as vegetable fat. They are also present in the blood to enable the bidirectional transference of adipose fat and blood glucose from the liver, and are a major component of human skin oils (Wikipedia). De novo biosynthesis of triglycerides is also known as the phosphatidic acid pathway, and it is mainly associated with the liver and adipose tissue. All membrane-localized enzymes are coloured dark green in the image. First, dihydroxyacetone phosphate (or glycerone phosphate) from glycolysis is used by the cytosolic enzyme glycerol-3-phosphate dehydrogenase [NAD(+)] to synthesize sn-glycerol 3-phosphate. Second, the mitochondrial outer membrane enzyme glycerol-3-phosphate acyltransferase esterifies an acyl-group to the sn-1 position of sn-glycerol 3-phosphate to form 1-acyl-sn-glycerol 3-phosphate (lysophosphatidic acid or LPA). The next three steps are localized to the endoplasmic reticulum membrane. The enzyme 1-acyl-sn-glycerol-3-phosphate acyltransferase converts LPA into phosphatidic acid (1,2-diacyl-sn-glycerol 3-phosphate) by esterifying an acyl-group to the sn-2 position of the glycerol backbone. Next, magnesium-dependent phosphatidate phosphatase catalyzes the conversion of phosphatidic acid into diacylglycerol. Last, the enzyme diacylglycerol O-acyltransferase synthesizes triacylglycerol from diacylglycerol and a fatty acyl-CoA.

Steps
1. NADH + Dihydroxyacetone phosphate + Hydrogen Ion => NAD + Glycerol 3-phosphate; catalysed by Glycerol-3-phosphate dehydrogenase [NAD(+)], cytoplasmic (Gpd1l)
2. Linoleoyl-CoA + Glycerol 3-phosphate => Coenzyme A + LPA(18:2(9Z,12Z)/0:0); catalysed by Glycerol-3-phosphate acyltransferase 2, mitochondrial (Gpat2)
3. Transport: LPA(18:2(9Z,12Z)/0:0) [Mitochondrial Outer Membrane] => LPA(18:2(9Z,12Z)/0:0) [Endoplasmic Reticulum Membrane]
4. LPA(18:2(9Z,12Z)/0:0) + gamma-Linolenoyl-CoA => Coenzyme A + PA(18:2(9Z,12Z)/18:3(6Z,9Z,12Z)); catalysed by 1-acylglycerol-3-phosphate O-acyltransferase 1
5. PA(18:2(9Z,12Z)/18:3(6Z,9Z,12Z)) + Water => DG(18:2(9Z,12Z)/18:3(6Z,9Z,12Z)/0:0) + Phosphate; catalysed by Lipin 2
6. DG(18:2(9Z,12Z)/18:3(6Z,9Z,12Z)/0:0) + Clupanodonoyl-CoA => TG(18:2(9Z,12Z)/18:3(6Z,9Z,12Z)/22:5(7Z,10Z,13Z,16Z,19Z)) + Coenzyme A; catalysed by Diacylglycerol O-acyltransferase (Dgat1)

Linked pathways
Glycolysis via Dihydroxyacetone phosphate

Proteins
Glycerol-3-phosphate dehydrogenase [NAD(+)] (Gpd1l, D3ZAP9); Glycerol-3-phosphate acyltransferase 2, mitochondrial (Gpat2, D3ZI76); 1-acylglycerol-3-phosphate O-acyltransferase 1; Lipin 2; Diacylglycerol O-acyltransferase 1 (Dgat1, Q9ERM3)

Metabolites
Clupanodonoyl-CoA; Coenzyme A; DG(18:2(9Z,12Z)/18:3(6Z,9Z,12Z)/0:0); Dihydroxyacetone phosphate; Glycerol 3-phosphate; Hydrogen Ion; LPA(18:2(9Z,12Z)/0:0); Linoleoyl-CoA; NAD; NADH; PA(18:2(9Z,12Z)/18:3(6Z,9Z,12Z)); Phosphate; TG(18:2(9Z,12Z)/18:3(6Z,9Z,12Z)/22:5(7Z,10Z,13Z,16Z,19Z)); Water; gamma-Linolenoyl-CoA

Pathway: De Novo Triacylglycerol Biosynthesis TG(18:2(9Z,12Z)/18:3(6Z,9Z,12Z)/22:5(7Z,10Z,13Z,16Z,19Z)) (SMP0090688, PW091708)